Folate metabolism in Enterococcus faecalis MMH594
Subsystem of AGORA2 Enterococcus faecalis MMH594, a genome-scale metabolic model of Enterococcus faecalis MMH594, version 2.01. It holds 27 reactions and 32 genes.

1. 4-amino-4-deoxychorismate synthase (ADCS), EC 2.6.1.85
   chorismate + L-glutamine → 4-amino-4-deoxychorismate + L-glutamate  (cytosol)

2. 4-aminobenzoate synthase (ADCL), EC 4.1.3.38
   4-amino-4-deoxychorismate → 4-Aminobenzoate + H+ + Pyruvate  (cytosol)
   Genes: WP_002387309.1

3. dihydropteroate synthase (DHPS), EC 2.5.1.15
   2-Amino-4-hydroxy-6-hydroxymethyl-7,8-dihydropteridine + 4-Aminobenzoate → Dihydropteroate + H2O  (cytosol)
   Genes: (WP_002387594.1 or EFMMH594_RS11920) or WP_002379447.1

4. dihydrofolate synthase (DHFS), EC 6.3.2.12
   ATP + Dihydropteroate + L-glutamate → ADP + 7,8-Dihydrofolate + H+ + phosphate  (cytosol)
   Genes: 1158653.5.2706_11_19.peg

5. dihydrofolate reductase (DHFOR2), EC 1.5.1.3
   7,8-Dihydrofolate + NADP+ ⇌ Folate + NADPH  (cytosol)
   Genes: EFMMH594_RS04960 or EFMMH594_RS16695 or WP_002360302.1 or WP_002355209.1

6. Dihydrofolate Reductase (DHFR), EC 1.5.1.3
   7,8-Dihydrofolate + H+ + NADPH ⇌ NADP+ + 5,6,7,8-Tetrahydrofolate  (cytosol)
   Genes: 1158653.5.1523_12.peg or 1158653.5.284_12.peg or 1158653.5.3197_12.peg

7. 5-Formyltetrahydrofolate:L-glutamate N-formiminotransferase (5MTHFGLUNFT)
   5-formyltetrahydrofolate(2-) + L-glutamate ⇌ H+ + N-Formyl-L-glutamate + 5,6,7,8-Tetrahydrofolate  (cytosol)
   Genes: WP_002365369.1 or EFMMH594_RS01330

8. TetrahydrofolateL-glutamate gamma-ligase (ADP-forming) (FPGS_tm), EC 6.3.2.17
   ATP + L-glutamate + 5,6,7,8-Tetrahydrofolate → ADP + H+ + phosphate + Tetrahydrofolyl-[Glu](2)  (cytosol)
   Genes: 1158653.5.2706_11_19.peg

9. Formate-Tetrahydrofolate Ligase (FTHFL), EC 6.3.2.17
   ATP + Formate + 5,6,7,8-Tetrahydrofolate → 10-Formyltetrahydrofolate + ADP + phosphate  (cytosol)
   Genes: EFMMH594_RS06740 or WP_002369307.1

10. Folylpolyglutamate Synthetase (10Fthf) (FPGS7), EC 6.3.2.17
   10-Formyltetrahydrofolate + ATP + 4 L-glutamate → 10-formyltetrahydrofolate-[Glu](5) + ADP + 3 H2O + H+ + phosphate  (cytosol)
   Genes: EFMMH594_RS07955 and EFMMH594_RS07955

11. Methenyltetrahydrofolate Cyclohydrolase (MTHFC), EC 3.5.4.9
   H2O + 5,10-Methenyltetrahydrofolate ⇌ 10-Formyltetrahydrofolate + H+  (cytosol)
   Genes: (WP_002369307.1 or EFMMH594_RS06740) or (EFMMH594_RS05315 and EFMMH594_RS05315)

12. Glutamate formiminotransferase (EC 2.1.2.5) @ Glutamate formyltransferase (GLUFORT)
   5-Formiminotetrahydrofolate + L-glutamate ⇌ N-Formimidoyl-L-glutamate + H+ + 5,6,7,8-Tetrahydrofolate  (cytosol)
   Genes: WP_002365369.1 or EFMMH594_RS01330

13. Glycine Cleavage System (GLYCL), EC 2.1.2.10
   Glycine + NAD+ + 5,6,7,8-Tetrahydrofolate → CO2 + 5,10-Methylenetetrahydrofolate + NADH + Ammonium  (cytosol)
   Genes: EFMMH594_RS06995 or WP_002369276.1

14. methylenetetrahydrofolate reductase NADPH2 (METFR), EC 1.5.1.20
   5-Methyltetrahydrofolate + NADP+ ⇌ 2 H+ + 5,10-Methylenetetrahydrofolate + NADPH  (cytosol)

15. Methylenetetrahydrofolate Dehydrogenase (NADP) (MTHFD), EC 1.5.1.5
   5,10-Methylenetetrahydrofolate + NADP+ ⇌ 5,10-Methenyltetrahydrofolate + NADPH  (cytosol)
   Genes: EFMMH594_RS05315 and EFMMH594_RS05315

16. aminomethyltransferase (FOMETR)
   5-formyltetrahydrofolate(2-) + H+ ⇌ H2O + 5,10-Methenyltetrahydrofolate  (cytosol)
   Genes: WP_002369276.1 or EFMMH594_RS06995

17. rxn03005 (THFHL)
   N2-Formyl-N1-(5-phospho-D-ribosyl)glycinamide + 2 H+ + 5,6,7,8-Tetrahydrofolate ⇌ N1-(5-Phospho-D-ribosyl)glycinamide + H2O + 5,10-Methenyltetrahydrofolate  (cytosol)
   Genes: WP_002369276.1 or EFMMH594_RS06995

18. dihydropteroate synthase (FOLD3), EC 2.5.1.15
   2-Amino-4-hydroxy-6-hydroxymethyl-7,8-dihydropteridine diphosphate + 4-Aminobenzoate → Dihydropteroate + Diphosphate  (cytosol)
   Genes: 1158653.5.3076.peg

19. alkaline phosphatase (Dihydroneopterin) (AKP1), EC 3.1.3.1
   7,8-dihydroneopterin 3-triphosphate(4-) + 3 H2O → Dihydroneopterin + 2 H+ + 3 phosphate  (cytosol)
   Genes: EFMMH594_RS15285 or WP_002365280.1 or WP_002361977.1

20. dihydroneopterin aldolase (DHNPA), EC 4.1.2.25
   Dihydroneopterin → 2-Amino-4-hydroxy-6-hydroxymethyl-7,8-dihydropteridine + glycolaldehyde  (cytosol)
   Genes: 1158653.5.3080_7.peg

21. 2-amino-4-hydroxy-6-hydroxymethyldihydropteridine diphosphokinase (HPPK), EC 2.7.6.3
   2-Amino-4-hydroxy-6-hydroxymethyl-7,8-dihydropteridine + ATP → 2-Amino-4-hydroxy-6-hydroxymethyl-7,8-dihydropteridine diphosphate + AMP + H+  (cytosol)
   Genes: 1158653.5.3079.peg

22. Meso-diaminopimelate D-dehydrogenase (DAPMDH), EC 1.4.1.16
   meso-2,6-Diaminoheptanedioate + H2O + NADP+ ⇌ H+ + L-2-Amino-6-oxopimelate + NADPH + Ammonium  (cytosol)
   Genes: 1158653.5.1455.peg

23. 5-Formethyltetrahydrofolate Cyclo-Ligase (FTHFCL), EC 6.3.3.2
   5-formyltetrahydrofolate(2-) + ATP → ADP + 5,10-Methenyltetrahydrofolate + phosphate  (cytosol)
   Genes: WP_002384041.1 or EFMMH594_RS16220

24. GTP 7, 8-8, 9-Dihydrolase (r0120), EC 3.5.4.16
   GTP + H2O → Formamidopyrimidine nucleoside triphosphate  (cytosol)
   Genes: EFMMH594_RS11910 or (WP_002386644.1 or EFMMH594_RS14955)

25. Formamidopyrimidine Nucleoside Triphosphate 7, 8-8, 9-Dihydrolase (r0775), EC 3.5.4.16
   Formamidopyrimidine nucleoside triphosphate + H2O → 2,5-Diaminopyrimidine nucleoside triphosphate + Formate + H+  (cytosol)
   Genes: EFMMH594_RS11910 or (WP_002386644.1 or EFMMH594_RS14955)

26. GTP 7, 8-8, 9-Dihydrolase (r0777), EC 3.5.4.16
   2,5-Diaminopyrimidine nucleoside triphosphate → 2,5-Diamino-6-(5-triphosphoryl-3,4-trihydroxy-2-oxopentyl)- amino-4-oxopyrimidine  (cytosol)
   Genes: EFMMH594_RS11910 or (EFMMH594_RS14955 or WP_002386644.1)

27. 2-Amino-4-Hydroxy-6- (Erythro-1, 2, 3-Trihydroxypropyl) Dihydropteridine Triphosphate 7, 8-8, 9-Dihydrolase (r0708), EC 3.5.4.16
   7,8-dihydroneopterin 3-triphosphate(4-) + H2O → 2,5-Diamino-6-(5-triphosphoryl-3,4-trihydroxy-2-oxopentyl)- amino-4-oxopyrimidine  (cytosol)
   Genes: EFMMH594_RS11910 or (WP_002386644.1 or EFMMH594_RS14955)

Genes: WP_002365369.1, EFMMH594_RS01330, WP_002387309.1, EFMMH594_RS15285, WP_002365280.1, WP_002361977.1, 1158653.5.1455.peg, EFMMH594_RS04960, EFMMH594_RS16695, WP_002360302.1, WP_002355209.1, 1158653.5.1523_12.peg, 1158653.5.284_12.peg, 1158653.5.3197_12.peg, 1158653.5.2706_11_19.peg, 1158653.5.3080_7.peg, WP_002387594.1, EFMMH594_RS11920, WP_002379447.1, 1158653.5.3076.peg, WP_002369276.1, EFMMH594_RS06995, EFMMH594_RS07955, WP_002384041.1, EFMMH594_RS16220, EFMMH594_RS06740, WP_002369307.1, 1158653.5.3079.peg, EFMMH594_RS05315, EFMMH594_RS11910, WP_002386644.1, EFMMH594_RS14955